Glyoxylate and dicarboxylate metabolism in Enterobacter cloacae subsp. cloacae NCTC 9394
Subsystem of Path2Models BMID000000142161, a genome-scale metabolic model of Enterobacter cloacae subsp. cloacae NCTC 9394. It holds 25 reactions and 28 genes.
The model assigns no subsystems; reactions are grouped by the KEGG pathway of their KEGG reaction, so a group may be only a fragment of its pathway. Arrows are two-way because the pipeline did not curate directions.

1. isocitrate hydro-lyase (cis-aconitate-forming) (MNXR30609_i), EC 4.2.1.3
   H2O + cis-aconitate(3-) <=> isocitrate(3-)  (intracellular)
   Genes: ENC_46340
   KEGG R01900

2. isocitrate glyoxylate-lyase (succinate-forming) (MNXR31733_i), EC 4.1.3.1
   isocitrate(3-) <=> succinate(2-) + glyoxylate  (intracellular)
   Genes: ENC_04450
   KEGG R00479

3. acetyl-CoA:glyoxylate C-acetyltransferase (thioester-hydrolysing, carboxymethyl-forming) (MNXR3388_i), EC 2.3.3.9, 4.1.3.2
   H2O + acetyl-CoA(4-) + glyoxylate <=> H(+) + CoA + (S)-malate  (intracellular)
   Genes: ENC_04440
   KEGG R00472

4. (S)-malate:NAD+ oxidoreductase (MNXR3464_i), EC 1.1.1.299, 1.1.1.37, 1.1.1.38
   H(+) + NADH(2-) + oxaloacetate <=> NAD(+) + (S)-malate  (intracellular)
   Genes: ENC_34800
   KEGG R00342

5. D-Glycerate:NAD+ 2-oxidoreductase (MNXR2769_i), EC 1.1.1.26, 1.1.1.29, 1.1.1.79, 1.1.1.81
   H(+) + NADH(2-) + 3-hydroxypyruvate <=> D-glycerate + NAD(+)  (intracellular)
   Genes: ENC_16040
   KEGG R01388

6. ATP:(R)-glycerate 3-phosphotransferase (MNXR2756_i), EC 2.7.1.31
   H(+) + 3-phospho-D-glycerate + ADP <=> D-glycerate + ATP  (intracellular)
   Genes: ENC_33700
   KEGG R01514

7. D-Glycerate:NADP+ 2-oxidoreductase (MNXR3016_i), EC 1.1.1.79, 1.1.1.81, 1.1.1.92
   H(+) + 3-hydroxypyruvate + NADPH <=> D-glycerate + NADP(+)  (intracellular)
   Genes: ENC_16040
   KEGG R01392

8. glycolate:NADP+ oxidoreductase (MNXR2760_i), EC 1.1.1.26, 1.1.1.79
   H(+) + NADPH + glyoxylate <=> glycolate + NADP(+)  (intracellular)
   Genes: ENC_16040
   KEGG R00465

9. glycolaldehyde:NAD+ oxidoreductase (MNXR2565_i), EC 1.2.1.21
   H2O + glycolaldehyde + NAD(+) <=> 2 H(+) + NADH(2-) + glycolate  (intracellular)
   Genes: ENC_11350
   KEGG R01333

10. 2-Phosphoglycolate phosphohydrolase (MNXR4193_i), EC 3.1.3.18
   H2O + 2-phosphonatoglycolate(3-) <=> glycolate + phosphate  (intracellular)
   Genes: ENC_25820
   KEGG R01334

11. Glycolate:oxygen 2-oxidoreductase (MNXR2764_i), EC 1.1.3.-, 1.1.3.15
   hydrogen peroxide + glyoxylate <=> glycolate + dioxygen  (intracellular)
   Genes: ENC_16040
   KEGG R00475

12. Glycolate:NAD+ oxidoreductase (MNXR2759_i), EC 1.1.1.26, 1.1.1.29, 1.1.1.79
   H(+) + NADH(2-) + glyoxylate <=> glycolate + NAD(+)  (intracellular)
   Genes: ENC_16040
   KEGG R00717

13. glycolate:acceptor 2-oxidoreductase (MNXR56637_i), EC 1.1.99.14
   AH2 + glyoxylate <=> glycolate + an oxidized electron acceptor  (intracellular)
   Genes: ENC_16040
   KEGG R00476

14. Formate:NAD+ oxidoreductase (MNXR2200_i), EC 1.2.1.2
   formate + NAD(+) <=> NADH(2-) + CO(2)  (intracellular)
   Genes: ENC_00410 or ENC_00420 or ENC_00430 or ENC_00440 or ENC_05080 or ENC_09850 or ENC_09860
   KEGG R00519

15. glycine synthase (MNXR2758_i), EC 1.4.4.2, 1.8.1.4, 2.1.2.10
   glycine + (6S)-5,6,7,8-tetrahydrofolate + NAD(+) <=> NADH(2-) + CO(2) + NH4(+) + (6R)-5,10-methylenetetrahydrofolate  (intracellular)
   Genes: ENC_31440 or ENC_31450
   KEGG R01221

16. 5,10-Methylenetetrahydrofolate:glycine hydroxymethyltransferase (MNXR2619_i), EC 2.1.2.1
   (6R)-5,10-methylenetetrahydrofolate + H2O + glycine <=> L-serine + (6S)-5,6,7,8-tetrahydrofolate  (intracellular)
   Genes: ENC_37150 or ENC_31450
   KEGG R00945

17. L-Serine:glyoxylate aminotransferase (MNXR5465_i), EC 2.6.1.45
   L-serine + glyoxylate <=> glycine + 3-hydroxypyruvate  (intracellular)
   Genes: ENC_37150
   KEGG R00588

18. 10-Formyltetrahydrofolate amidohydrolase (MNXR2317_i), EC 3.5.1.10
   H2O + 10-formyltetrahydrofolate(2-) <=> H(+) + formate + (6S)-5,6,7,8-tetrahydrofolate  (intracellular)
   Genes: ENC_07900
   KEGG R00944

19. L-Glutamate:ammonia ligase (ADP-forming) (MNXR32767_i), EC 6.3.1.2
   H(+) + L-glutamine zwitterion + ADP + phosphate <=> NH4(+) + ATP + L-glutamate  (intracellular)
   Genes: ENC_00220 or ENC_10670
   KEGG R00253

20. hydrogen-peroxide:hydrogen-peroxide oxidoreductase (MNXR1045_i), EC 1.11.1.21, 1.11.1.6
   2 H2O + dioxygen <=> 2 hydrogen peroxide  (intracellular)
   Genes: ENC_14320
   KEGG R00009

21. D-Ribulose 1,5-bisphosphate oxygenase (MNXR13127_i), EC 4.1.1.-, 4.1.1.39
   2 H(+) + 3-phospho-D-glycerate + 2-phosphonatoglycolate(3-) <=> D-ribulose 1,5-bisphosphate(4-) + dioxygen  (intracellular)
   Genes: ENC_01810
   KEGG R03140

22. 4-hydroxy-2-oxoglutarate glyoxylate-lyase (pyruvate-forming) (MNXR1487_i), EC 4.1.1.3, 4.1.2.14, 4.1.3.16
   pyruvate + glyoxylate <=> 4-hydroxy-2-oxoglutarate(2-)  (intracellular)
   Genes: ENC_06450
   KEGG R00470

23. citrate hydro-lyase (cis-aconitate-forming) (MNXR443_i), EC 4.2.1.3, 4.2.1.4
   H2O + cis-aconitate(3-) <=> citrate  (intracellular)
   Genes: ENC_46340
   KEGG R01325

24. acetyl-CoA:oxaloacetate C-acetyltransferase (thioester-hydrolysing) (MNXR1298_i), EC 2.3.3.1, 2.3.3.3, 4.1.3.7
   H2O + acetyl-CoA(4-) + oxaloacetate <=> H(+) + CoA + citrate  (intracellular)
   Genes: ENC_20180 or ENC_32170 or ENC_32180
   KEGG R00351

25. Acetyl-CoA:acetyl-CoA C-acetyltransferase (MNXR341_i), EC 2.3.1.16, 2.3.1.9
   CoA + acetoacetyl-CoA(4-) <=> 2 acetyl-CoA(4-)  (intracellular)
   Genes: ENC_30930
   KEGG R00238